Degradation of aromatic compounds - Brucella suis 1330
KEGG pathway bms01220
Organism: Brucella suis 1330 (Prokaryotes > Bacteria > Alphaproteobacteria > Brucella)
The steps and any description are KEGG's general ones. This genome's genes are matched to them by orthology.
Class: Pathway map

[Reactions]
Catechol => 2-Hydroxymuconate semialdehyde. Catechol + Oxygen <=> 2-Hydroxymuconate semialdehyde (R00816, EC 1.13.11.2). Catalysed by catechol 2,3-dioxygenase: BR0848.
4-Methylcatechol => 2-Hydroxy-5-methyl-cis,cis-muconic semialdehyde. 4-Methylcatechol + Oxygen <=> 2-Hydroxy-5-methyl-cis,cis-muconic semialdehyde (R05295, EC 1.13.11.2). Catalysed by catechol 2,3-dioxygenase: BR0848.
trans-Cinnamate => cis-3-(3-Carboxyethenyl)-3,5-cyclohexadiene-1,2-diol. trans-Cinnamate + Oxygen + NADH + H+ <=> cis-3-(3-Carboxyethenyl)-3,5-cyclohexadiene-1,2-diol + NAD+ (R06783, EC 1.14.12.19). Catalysed by 3-phenylpropionate/trans-cinnamate dioxygenase ferredoxin reductase component: BRA0729.
2-Hydroxy-5-carboxymethylmuconate semialdehyde => 5-Carboxymethyl-2-hydroxymuconate. 2-Hydroxy-5-carboxymethylmuconate semialdehyde + NAD+ + H2O <=> 5-Carboxymethyl-2-hydroxymuconate + NADH + H+ (R04418, EC 1.2.1.60). Catalysed by 5-carboxymethyl-2-hydroxymuconic-semialdehyde dehydrogenase: BRA1161.
5-Carboxymethyl-2-hydroxymuconate <=> 5-Carboxy-2-oxohept-3-enedioate (R04379, EC 5.3.3.10). Catalysed by 5-carboxymethyl-2-hydroxymuconate isomerase: hpcD (BRA1162).
2-Oxo-2,3-dihydrofuran-5-acetate => 3-Oxoadipate. 2-Oxo-2,3-dihydrofuran-5-acetate + H2O <=> 3-Oxoadipate (R02991, EC 3.1.1.24). Catalysed by 3-oxoadipate enol-lactonase: pcaL (BRA0643).
3,4-Dihydroxybenzoate => 3-Carboxy-cis,cis-muconate. 3,4-Dihydroxybenzoate + Oxygen <=> 3-Carboxy-cis,cis-muconate (R01631, EC 1.13.11.3). Catalysed by protocatechuate 3,4-dioxygenase, alpha subunit: pcaG (BRA0646); protocatechuate 3,4-dioxygenase, beta subunit: pcaH (BRA0645).
3-Carboxy-cis,cis-muconate => 2-Carboxy-2,5-dihydro-5-oxofuran-2-acetate. 2-Carboxy-2,5-dihydro-5-oxofuran-2-acetate <=> 3-Carboxy-cis,cis-muconate (R03307, EC 5.5.1.2). Catalysed by 3-carboxy-cis,cis-muconate cycloisomerase: BRA0647.
2-Carboxy-2,5-dihydro-5-oxofuran-2-acetate => 2-Oxo-2,3-dihydrofuran-5-acetate. 2-Carboxy-2,5-dihydro-5-oxofuran-2-acetate <=> 2-Oxo-2,3-dihydrofuran-5-acetate + CO2 (R03470, EC 4.1.1.44). Catalysed by 4-carboxymuconolactone decarboxylase: pcaC (BRA0644).
4-Hydroxybenzoate => 3,4-Dihydroxybenzoate. 4-Hydroxybenzoate + Oxygen + NADPH + H+ <=> 3,4-Dihydroxybenzoate + NADP+ + H2O (R01298, EC 1.14.13.2). Catalysed by p-hydroxybenzoate 3-monooxygenase: pobA (BRA0641).
2,3-Dihydroxytoluene => 2-Hydroxy-6-keto-2,4-heptadienoate. 2,3-Dihydroxytoluene + Oxygen <=> 2-Hydroxy-6-keto-2,4-heptadienoate (R04089, EC 1.13.11.2). Catalysed by catechol 2,3-dioxygenase: BR0848.
Phenol => 4-Hydroxybenzoate. 4-Hydroxybenzoate <=> Phenol + CO2 (R01238, EC 4.1.1.61). Catalysed by flavin prenyltransferase: BRA0293.
3-Vinylcatechol => 2-Hydroxy-6-oxoocta-2,4,7-trienoate. 3-Vinylcatechol + Oxygen <=> 2-Hydroxy-6-oxoocta-2,4,7-trienoate (R05404, EC 1.13.11.2). Catalysed by catechol 2,3-dioxygenase: BR0848.
Phenylpropanoate => cis-3-(Carboxy-ethyl)-3,5-cyclo-hexadiene-1,2-diol. Phenylpropanoate + Oxygen + NADH + H+ <=> cis-3-(Carboxy-ethyl)-3,5-cyclo-hexadiene-1,2-diol + NAD+ (R06782, EC 1.14.12.19). Catalysed by 3-phenylpropionate/trans-cinnamate dioxygenase ferredoxin reductase component: BRA0729.
1-Hydroxymethylnaphthalene => 1-Naphthaldehyde. 1-Hydroxymethylnaphthalene + NAD+ <=> 1-Naphthaldehyde + NADH + H+ (R06917, EC 1.1.1.1). Catalysed by alcohol dehydrogenase, propanol-preferring: BR0203, BR1061.
(2-Naphthyl)methanol => 2-Naphthaldehyde. (2-Naphthyl)methanol + NAD+ <=> 2-Naphthaldehyde + NADH + H+ (R06927, EC 1.1.1.1). Catalysed by alcohol dehydrogenase, propanol-preferring: BR0203, BR1061.
